Vitamin B6 metabolism in Acinetobacter junii SH205
Subsystem of AGORA 1.03 Acinetobacter junii SH205, a genome-scale metabolic model of Acinetobacter junii SH205. It holds 11 reactions and 7 genes.

- D-Erythrose 4-phosphate + Water + Nicotinamide adenine dinucleotide <=> 4-Phospho-D-erythronate + 2 proton + Nicotinamide adenine dinucleotide - reduced in the cytosol. Erythrose 4-phosphate dehydrogenase (EC 1.2.1.72), encoded by 575587.3.peg.426.
- 4-Phospho-D-erythronate + Nicotinamide adenine dinucleotide <=> proton + Nicotinamide adenine dinucleotide - reduced + 2-Oxo-3-hydroxy-4-phosphobutanoate in the cytosol. Erythronate 4-phosphate (4per) dehydrogenase (EC 1.1.1.290), encoded by 575587.3.peg.203.
- L-glutamate(1-) + 2-Oxo-3-hydroxy-4-phosphobutanoate <=> 2-Oxoglutarate + O-Phospho-4-hydroxy-L-threonine in the cytosol. O-Phospho-4-hydroxy-L-threonine:2-oxoglutarate aminotransferase (EC 2.6.1.52), encoded by 575587.3.peg.1466.
- Water + O-Phospho-4-hydroxy-L-threonine => 4-Hydroxy-L-threonine + hydrogenphosphate in the cytosol. 4-Hydroxy-L-threonine synthase (EC 4.2.3, 4.2.3.1), encoded by 575587.3.peg.2308.
- 1-deoxy-D-xylulose 5-phosphate + Nicotinamide adenine dinucleotide + O-Phospho-4-hydroxy-L-threonine => carbon dioxide + 2 Water + proton + Nicotinamide adenine dinucleotide - reduced + Pyridoxine 5-phosphate + hydrogenphosphate in the cytosol. Pyridoxine 5-phosphate synthase, encoded by 575587.3.peg.1392.
- O2 + Pyridoxine 5-phosphate => Hydrogen peroxide + Pyridoxal 5-phosphate in the cytosol. Pyridoxine 5-Phosphate Oxidase, encoded by 575587.3.peg.1847.
- Nicotinamide adenine dinucleotide + Pyridoxine 5-phosphate => proton + Nicotinamide adenine dinucleotide - reduced + Pyridoxal 5-phosphate in the cytosol. pyridoxine 5-phosphate oxidase (anaerboic, encoded by 575587.3.peg.1847.
- Nicotinamide adenine dinucleotide + O-Phospho-4-hydroxy-L-threonine <=> 2-Amino-3-oxo-4-phosphonooxybutyrate + proton + Nicotinamide adenine dinucleotide - reduced in the cytosol. NAD-dependent threonine 4-phosphate dehydrogenase, encoded by 575587.3.peg.213.
- 2-Amino-3-oxo-4-phosphonooxybutyrate + proton => 3-Amino-2-oxopropyl phosphate + carbon dioxide in the cytosol. 4-hydroxythreonine-4-phosphate dehydrogenase, no gene assigned.
- 3-Amino-2-oxopropyl phosphate + 1-deoxy-D-xylulose 5-phosphate => 2 Water + proton + Pyridoxine 5-phosphate + hydrogenphosphate in the cytosol. pyridoxine 5-phosphate synthase, encoded by 575587.3.peg.1392.
- Water + O2 + Pyridoxamine 5-phosphate => Hydrogen peroxide + Ammonium + Pyridoxal 5-phosphate in the cytosol. Pyridoxamine 5-Phosphate Oxidase, encoded by 575587.3.peg.1847.